# Metabolic pathways - Planococcus plakortidis (part 7 of 7)
KEGG pathway ppla01100
Organism: Planococcus plakortidis (Prokaryotes > Bacteria > Bacilli > Planococcus)
Projected from a reference pathway through KEGG orthologs, so not all of it need apply to this organism.

[Further reactions]
  N-Acetyl-D-glucosamine 6-phosphate <=> D-Glucosamine 6-phosphate. N-Acetyl-D-glucosamine 6-phosphate + H2O <=> D-Glucosamine 6-phosphate + Acetate (R02059, EC 3.5.1.25). Catalysed by N-acetylglucosamine-6-phosphate deacetylase: BBI15_14810.
  3-(Methylthio)propanoate <=> 1,2-Dihydroxy-5-(methylthio)pent-1-en-3-one. 1,2-Dihydroxy-5-(methylthio)pent-1-en-3-one + Oxygen <=> 3-(Methylthio)propanoate + Formate + CO (R07363, EC 1.13.11.53). Catalysed by 1,2-dihydroxy-3-keto-5-methylthiopentene dioxygenase: BBI15_12950.
  CDP-diacylglycerol <=> Phosphatidylglycerophosphate. CDP-diacylglycerol + sn-Glycerol 3-phosphate <=> CMP + Phosphatidylglycerophosphate (R01801, EC 2.7.8.5). Catalysed by CDP-diacylglycerol---glycerol-3-phosphate 3-phosphatidyltransferase: BBI15_05080.
  Phosphatidylglycerophosphate <=> Phosphatidylglycerol. Phosphatidylglycerophosphate + H2O <=> Phosphatidylglycerol + Orthophosphate (R02029, EC 3.1.3.27). Catalysed by phosphatidylglycerophosphatase: BBI15_02975.
  Cardiolipin <=> Phosphatidylglycerol. 2 Phosphatidylglycerol <=> Cardiolipin + Glycerol (R07390, EC 2.7.8.-). Catalysed by cardiolipin synthase A/B: BBI15_03720, BBI15_10515, BBI15_14400.
  D-Glucose 6-phosphate <=> D-Glucose. ATP + D-Glucose <=> ADP + D-Glucose 6-phosphate (R00299, EC 2.7.1.2). Catalysed by glucokinase: BBI15_00095.
  D-Glucose 6-phosphate <=> D-Fructose 6-phosphate (R00771, EC 5.3.1.9). Catalysed by glucose-6-phosphate isomerase: BBI15_00125.
  D-Ornithine <=> 5-Amino-2-oxopentanoic acid. D-Ornithine + 2-Oxo acid <=> 5-Amino-2-oxopentanoic acid + D-Amino acid (R02459, EC 2.6.1.21). Catalysed by D-alanine transaminase: BBI15_01975.
  Glutathione <=> Cys-Gly. Glutathione + H2O <=> Cys-Gly + L-Glutamate (R00494, EC 3.4.19.13). Catalysed by gamma-glutamyltranspeptidase / glutathione hydrolase: BBI15_10920.
  Cys-Gly <=> Glycine + L-Cysteine. Cys-Gly + H2O <=> L-Cysteine + Glycine (R00899, EC 3.4.11.1). Catalysed by leucyl aminopeptidase: BBI15_01595.
  Glutathione <=> (5-L-Glutamyl)-L-amino acid. Glutathione + L-Amino acid <=> Cys-Gly + (5-L-Glutamyl)-L-amino acid (R01262, EC 2.3.2.2). Catalysed by gamma-glutamyltranspeptidase / glutathione hydrolase: BBI15_10920.
  R-S-Glutathione <=> R-S-Cysteinylglycine. R-S-Glutathione + H2O <=> R-S-Cysteinylglycine + L-Glutamate (R03916, EC 2.3.2.2). Catalysed by gamma-glutamyltranspeptidase / glutathione hydrolase: BBI15_10920.
  R-S-Cysteinylglycine <=> S-Substituted L-cysteine. R-S-Cysteinylglycine + H2O <=> S-Substituted L-cysteine + Glycine (R04951, EC 3.4.11.1). Catalysed by leucyl aminopeptidase: BBI15_01595.
  Glutathione disulfide <=> Glutathione. Hydrogen peroxide + 2 Glutathione <=> Glutathione disulfide + 2 H2O (R00274, EC 1.11.1.9). Catalysed by glutathione peroxidase: BBI15_11030.
  L-Fucose <=> L-Fucono-1,5-lactone. L-Fucose + NAD+ <=> L-Fucono-1,5-lactone + NADH + H+ (R08926, EC 1.1.1.122). Catalysed by D-threo-aldose 1-dehydrogenase: BBI15_15470.
  Nitroalkane <=> Nitrite. Ethylnitronate + Oxygen + Reduced FMN <=> Acetaldehyde + Nitrite + FMN + H2O (R00025, EC 1.13.12.16). Catalysed by nitronate monooxygenase: BBI15_09070, BBI15_13795.
  Peptide <=> L-Proline. Peptide + H2O <=> L-Proline + Peptide (R00135, EC 3.4.11.5). Catalysed by proline iminopeptidase: BBI15_15495.
  (R)-Malate <=> Pyruvate. (R)-Malate + NAD+ <=> Pyruvate + CO2 + NADH + H+ (R00215, EC 1.1.1.83). Catalysed by tartrate dehydrogenase/decarboxylase / D-malate dehydrogenase: BBI15_00210.
  L-Asparagine <=> L-Aspartate. L-Asparagine + H2O <=> L-Aspartate + Ammonia (R00485, EC 3.5.1.1). Catalysed by L-asparaginase: BBI15_04795.
  Formamide <=> Ammonia. Formamide + H2O <=> Formate + Ammonia (R00524, EC 3.5.1.49). Catalysed by formamidase: BBI15_13400.
  L-Asparagine <=> L-Aspartate. ATP + L-Aspartate + L-Glutamine + H2O <=> AMP + Diphosphate + L-Asparagine + L-Glutamate (R00578, EC 6.3.5.4). Catalysed by asparagine synthase (glutamine-hydrolysing): BBI15_10620.
  ITP <=> IDP. ITP + H2O <=> IDP + Orthophosphate (R00719, EC 3.6.1.73). Catalysed by inosine/xanthosine triphosphatase: yjjX (BBI15_02010).
  ITP <=> IMP. ITP + H2O <=> IMP + Diphosphate (R00720, EC 3.6.1.66). Catalysed by XTP/dITP diphosphohydrolase: BBI15_02545.
  ITP <=> IDP. ATP + IDP <=> ADP + ITP (R00722, EC 2.7.4.6). Catalysed by nucleoside-diphosphate kinase: BBI15_04715.
  Ethanol <=> Acetaldehyde. Ethanol + NAD+ <=> Acetaldehyde + NADH + H+ (R00754, EC 1.1.1.1). Catalysed by S-(hydroxymethyl)glutathione dehydrogenase / alcohol dehydrogenase: BBI15_08720.
  D-Ribose <=> D-Ribose 5-phosphate. ATP + D-Ribose <=> ADP + D-Ribose 5-phosphate (R01051, EC 2.7.1.15). Catalysed by ribokinase: BBI15_09045.
  ADP-ribose <=> D-Ribose 5-phosphate. ADP-ribose + H2O <=> AMP + D-Ribose 5-phosphate (R01054, EC 3.6.1.13, 3.6.1.-). Catalysed by ADP-ribose diphosphatase: BBI15_04925.
  O-Acetyl-L-homoserine <=> L-Homocysteine. O-Acetyl-L-homoserine + Hydrogen sulfide <=> L-Homocysteine + Acetate (R01287, EC 2.5.1.49). Catalysed by O-acetylhomoserine (thiol)-lyase: BBI15_08825.
  2-Oxosuccinamate <=> Oxaloacetate. 2-Oxosuccinamate + H2O <=> Oxaloacetate + Ammonia (R00348, EC 3.5.1.3). Catalysed by omega-amidase: BBI15_09455.
  Acyl-[acyl-carrier protein] <=> trans-2,3-Dehydroacyl-[acyl-carrier protein]. Acyl-[acyl-carrier protein] + NADP+ <=> trans-2,3-Dehydroacyl-[acyl-carrier protein] + NADPH + H+ (R01404, EC 1.3.1.10, 1.3.1.104). Catalysed by enoyl-[acyl-carrier protein] reductase I: BBI15_06160; enoyl-[acyl-carrier protein] reductase III: BBI15_00615.
  Cob(I)alamin <=> Cobamide coenzyme. ATP + Cob(I)alamin <=> Triphosphate + Cobamide coenzyme (R01492, EC 2.5.1.17). Catalysed by cob(I)alamin adenosyltransferase: BBI15_00675, BBI15_15835.
  Deoxycytidine <=> dCMP. dCMP + H2O <=> Deoxycytidine + Orthophosphate (R01664, EC 3.1.3.5). Catalysed by 5'-nucleotidase / UDP-sugar diphosphatase: BBI15_07960.
  Deoxycytidine <=> dCMP. ATP + Deoxycytidine <=> ADP + dCMP (R01666, EC 2.7.1.74). Catalysed by deoxyadenosine/deoxycytidine kinase: BBI15_11760.
  Butanoylphosphate <=> Butanoic acid. ATP + Butanoic acid <=> ADP + Butanoylphosphate (R01688, EC 2.7.2.7). Catalysed by butyrate kinase: BBI15_03480.
  (R)-S-Lactoylglutathione <=> (R)-Lactate. (R)-S-Lactoylglutathione + H2O <=> Glutathione + (R)-Lactate (R01736, EC 3.1.2.6). Catalysed by hydroxyacylglutathione hydrolase: BBI15_03300, BBI15_09060.
  2-Keto-D-gluconic acid <=> D-Gluconic acid. D-Gluconic acid + FAD <=> 2-Keto-D-gluconic acid + FADH2 (R01741, EC 1.1.99.3). Catalysed by gluconate 2-dehydrogenase alpha chain: BBI15_13740, BBI15_15765; gluconate 2-dehydrogenase gamma chain: BBI15_13735, BBI15_15770.
  O-Acetyl-L-homoserine <=> L-Homoserine. Acetyl-CoA + L-Homoserine <=> CoA + O-Acetyl-L-homoserine (R01776, EC 2.3.1.31). Catalysed by homoserine O-acetyltransferase/O-succinyltransferase: BBI15_08820.
  O-Acetyl-L-homoserine <=> L-Homocysteine. O-Acetyl-L-homoserine + Thiosulfate + Thioredoxin + H+ <=> L-Homocysteine + Sulfite + Thioredoxin disulfide + Acetate (R02026). Catalysed by cystathionine gamma-synthase: BBI15_00165, BBI15_06390, BBI15_06805; O-acetylhomoserine (thiol)-lyase: BBI15_08825.
  Imidazole-4-acetaldehyde <=> Imidazole-4-acetate. Imidazole-4-acetaldehyde + NAD+ + H2O <=> Imidazole-4-acetate + NADH + H+ (R04065, EC 1.2.1.3). Catalysed by aldehyde dehydrogenase (NAD+): BBI15_00220.
  D-Mannitol 1-phosphate <=> D-Fructose 6-phosphate. D-Mannitol 1-phosphate + NAD+ <=> D-Fructose 6-phosphate + NADH + H+ (R00758, EC 1.1.1.17). Catalysed by mannitol-1-phosphate 5-dehydrogenase: BBI15_07300.
  (S)-Lactaldehyde <=> (S)-Lactate. (S)-Lactaldehyde + NAD+ + H2O <=> (S)-Lactate + NADH + H+ (R01446, EC 1.2.1.22). Catalysed by lactaldehyde dehydrogenase / glycolaldehyde dehydrogenase: BBI15_10820.
  (S)-Lactaldehyde <=> Methylglyoxal. (S)-Lactaldehyde + NADP+ <=> Methylglyoxal + NADPH + H+ (R02260, EC 1.1.1.283). Catalysed by methylglyoxal/glyoxal reductase: BBI15_00845, BBI15_10430.
  Nicotinamide-beta-riboside <=> Nicotinamide. Nicotinamide-beta-riboside + Orthophosphate <=> Nicotinamide + alpha-D-Ribose 1-phosphate (R02294, EC 2.4.2.1). Catalysed by purine-nucleoside phosphorylase: BBI15_04320.
  Nicotinamide-beta-riboside <=> Nicotinamide D-ribonucleotide. Nicotinamide D-ribonucleotide + H2O <=> Nicotinamide-beta-riboside + Orthophosphate (R02323, EC 3.1.3.5). Catalysed by 5'-nucleotidase / UDP-sugar diphosphatase: BBI15_07960.
  Nicotinamide D-ribonucleotide <=> NAD+. ATP + Nicotinamide D-ribonucleotide <=> Diphosphate + NAD+ (R00137, EC 2.7.7.18). Catalysed by nicotinate-nucleotide adenylyltransferase: BBI15_02995.
  Deoxycytidine <=> Deoxyuridine. Deoxycytidine + H2O <=> Deoxyuridine + Ammonia (R02485, EC 3.5.4.5). Catalysed by cytidine deaminase: BBI15_03130.
  Deoxyuridine <=> dUMP. ATP + Deoxyuridine <=> ADP + dUMP (R02099, EC 2.7.1.21). Catalysed by thymidine kinase: BBI15_08265.
  Deoxyuridine <=> dUMP. dUMP + H2O <=> Deoxyuridine + Orthophosphate (R02102, EC 3.1.3.5). Catalysed by 5'-nucleotidase / UDP-sugar diphosphatase: BBI15_07960.
  Deoxyuridine <=> Uracil. Deoxyuridine + Orthophosphate <=> Uracil + 2-Deoxy-D-ribose 1-phosphate (R02484, EC 2.4.2.2, 2.4.2.1). Catalysed by pyrimidine-nucleoside phosphorylase: deoA; purine-nucleoside phosphorylase: BBI15_04320.
  (R)-S-Lactoylglutathione <=> Methylglyoxal. (R)-S-Lactoylglutathione <=> Glutathione + Methylglyoxal (R02530, EC 4.4.1.5). Catalysed by lactoylglutathione lyase: BBI15_07650.
  Mannitol <=> D-Mannitol 1-phosphate. Protein N(pi)-phospho-L-histidine + Mannitol <=> Protein histidine + D-Mannitol 1-phosphate (R02704, EC 2.7.1.197). Catalysed by mannitol PTS system EIICBA or EIICB component: BBI15_07310.
  beta-D-Fructose 6-phosphate <=> alpha-D-Glucose 6-phosphate. alpha-D-Glucose 6-phosphate <=> beta-D-Fructose 6-phosphate (R02740, EC 5.3.1.9). Catalysed by glucose-6-phosphate isomerase: BBI15_00125.
  2-Deoxy-D-ribose 1-phosphate <=> 2-Deoxy-D-ribose 5-phosphate (R02749, EC 5.4.2.7). Catalysed by phosphopentomutase: BBI15_04910.
  2-Deoxy-D-ribose 5-phosphate <=> D-Glyceraldehyde 3-phosphate. 2-Deoxy-D-ribose 5-phosphate <=> D-Glyceraldehyde 3-phosphate + Acetaldehyde (R01066, EC 4.1.2.4). Catalysed by deoxyribose-phosphate aldolase: BBI15_03085.
  2-Deoxy-D-ribose 5-phosphate <=> Deoxyribose. 2-Deoxy-D-ribose 5-phosphate + ADP <=> Deoxyribose + ATP (R02750, EC 2.7.1.15). Catalysed by ribokinase: BBI15_09045.
  3-Oxoacyl-[acyl-carrier protein] <=> (3R)-3-Hydroxyacyl-[acyl-carrier protein]. (3R)-3-Hydroxyacyl-[acyl-carrier protein] + NADP+ <=> 3-Oxoacyl-[acyl-carrier protein] + NADPH + H+ (R02767, EC 1.1.1.100). Catalysed by 3-oxoacyl-[acyl-carrier protein] reductase: BBI15_00215, BBI15_05380, BBI15_13715, BBI15_16005.
  (3R)-3-Hydroxyacyl-[acyl-carrier protein] <=> trans-2,3-Dehydroacyl-[acyl-carrier protein]. (3R)-3-Hydroxyacyl-[acyl-carrier protein] <=> trans-2,3-Dehydroacyl-[acyl-carrier protein] + H2O (R10208, EC 4.2.1.59). Catalysed by 3-hydroxyacyl-[acyl-carrier-protein] dehydratase: BBI15_08135.
  UDP-N-acetylmuramoyl-L-alanine <=> UDP-N-acetylmuramoyl-L-alanyl-D-glutamate. ATP + UDP-N-acetylmuramoyl-L-alanine + D-Glutamate <=> ADP + Orthophosphate + UDP-N-acetylmuramoyl-L-alanyl-D-glutamate (R02783, EC 6.3.2.9). Catalysed by UDP-N-acetylmuramoylalanine--D-glutamate ligase: murD (BBI15_05635).
  UDP-N-acetylmuramoyl-L-alanyl-D-glutamate <=> UDP-N-acetylmuramoyl-L-alanyl-gamma-D-glutamyl-L-lysine. ATP + UDP-N-acetylmuramoyl-L-alanyl-D-glutamate + L-Lysine <=> ADP + Orthophosphate + UDP-N-acetylmuramoyl-L-alanyl-gamma-D-glutamyl-L-lysine (R02786, EC 6.3.2.7). Catalysed by UDP-N-acetylmuramoyl-L-alanyl-D-glutamate-L-lysine ligase: BBI15_06065.
  UDP-N-acetylmuramoyl-L-alanyl-gamma-D-glutamyl-L-lysine <=> UDPMurNAc(oyl-L-Ala-D-gamma-Glu-L-Lys-D-Ala-D-Ala). ATP + UDP-N-acetylmuramoyl-L-alanyl-gamma-D-glutamyl-L-lysine + D-Alanyl-D-alanine <=> ADP + Orthophosphate + UDPMurNAc(oyl-L-Ala-D-gamma-Glu-L-Lys-D-Ala-D-Ala) (R04573, EC 6.3.2.10). Catalysed by UDP-N-acetylmuramoyl-tripeptide--D-alanyl-D-alanine ligase: BBI15_14485.
  UDPMurNAc(oyl-L-Ala-D-gamma-Glu-L-Lys-D-Ala-D-Ala) <=> MurAc(oyl-L-Ala-D-gamma-Glu-L-Lys-D-Ala-D-Ala)-diphospho-undecaprenol. UDPMurNAc(oyl-L-Ala-D-gamma-Glu-L-Lys-D-Ala-D-Ala) + di-trans,poly-cis-Undecaprenyl phosphate <=> UMP + MurAc(oyl-L-Ala-D-gamma-Glu-L-Lys-D-Ala-D-Ala)-diphospho-undecaprenol (R05629, EC 2.7.8.13). Catalysed by phospho-N-acetylmuramoyl-pentapeptide-transferase: BBI15_05640.
  MurAc(oyl-L-Ala-D-gamma-Glu-L-Lys-D-Ala-D-Ala)-diphospho-undecaprenol <=> Undecaprenyl-diphospho-N-acetylmuramoyl-(N-acetylglucosamine)-L-alanyl-gamma-D-glutamyl-L-lysyl-D-alanyl-D-alanine. MurAc(oyl-L-Ala-D-gamma-Glu-L-Lys-D-Ala-D-Ala)-diphospho-undecaprenol + UDP-N-acetyl-alpha-D-glucosamine <=> Undecaprenyl-diphospho-N-acetylmuramoyl-(N-acetylglucosamine)-L-alanyl-gamma-D-glutamyl-L-lysyl-D-alanyl-D-alanine + UDP (R05662, EC 2.4.1.227). Catalysed by UDP-N-acetylglucosamine--N-acetylmuramyl-(pentapeptide) pyrophosphoryl-undecaprenol N-acetylglucosamine transferase: BBI15_04295.
  Undecaprenyl-diphospho-N-acetylmuramoyl-(N-acetylglucosamine)-L-alanyl-gamma-D-glutamyl-L-lysyl-D-alanyl-D-alanine <=> Undecaprenyl-diphospho-N-acetylmuramoyl-(N-acetylglucosamine)-L-alanyl-gamma-D-glutamyl-L-lysyl-(L-alanyl)-D-alanyl-D-alanine. L-Alanyl-tRNA + Undecaprenyl-diphospho-N-acetylmuramoyl-(N-acetylglucosamine)-L-alanyl-gamma-D-glutamyl-L-lysyl-D-alanyl-D-alanine <=> tRNA(Ala) + Undecaprenyl-diphospho-N-acetylmuramoyl-(N-acetylglucosamine)-L-alanyl-gamma-D-glutamyl-L-lysyl-(L-alanyl)-D-alanyl-D-alanine (R08779, EC 2.3.2.10). Catalysed by serine/alanine adding enzyme: BBI15_07095, BBI15_07100.
  XTP <=> Xanthosine 5'-phosphate. XTP + H2O <=> Xanthosine 5'-phosphate + Diphosphate (R02720, EC 3.6.1.66). Catalysed by XTP/dITP diphosphohydrolase: BBI15_02545.
  Pantetheine <=> Pantetheine 4'-phosphate. ATP + Pantetheine <=> ADP + Pantetheine 4'-phosphate (R02971, EC 2.7.1.33). Catalysed by type III pantothenate kinase: BBI15_12005; type II pantothenate kinase: BBI15_13295.
  UDP-N-acetylmuramoyl-L-alanine <=> UDP-N-acetylmuramate. ATP + UDP-N-acetylmuramate + L-Alanine <=> ADP + Orthophosphate + UDP-N-acetylmuramoyl-L-alanine (R03193, EC 6.3.2.8). Catalysed by UDP-N-acetylmuramate--alanine ligase: BBI15_02040.
  O-Acetyl-L-homoserine <=> L-Cystathionine. O-Acetyl-L-homoserine + L-Cysteine <=> L-Cystathionine + Acetate (R03217, EC 2.5.1.48). Catalysed by cystathionine gamma-synthase: BBI15_00165, BBI15_06390, BBI15_06805.
  4-Trimethylammoniobutanal <=> 4-Trimethylammoniobutanoate. 4-Trimethylammoniobutanal + NAD+ + H2O <=> 4-Trimethylammoniobutanoate + NADH + H+ (R03283, EC 1.2.1.3). Catalysed by aldehyde dehydrogenase (NAD+): BBI15_00220.
  2',3'-Cyclic AMP <=> 3'-AMP. 2',3'-Cyclic AMP + H2O <=> 3'-AMP (R03537, EC 3.1.4.16). Catalysed by 2',3'-cyclic-nucleotide 2'-phosphodiesterase / 3'-nucleotidase: BBI15_07610; 2',3'-cyclic-nucleotide 2'-phosphodiesterase: BBI15_05060.
  3'-AMP <=> Adenosine. 3'-AMP + H2O <=> Adenosine + Orthophosphate (R01562, EC 3.1.3.6). Catalysed by 2',3'-cyclic-nucleotide 2'-phosphodiesterase / 3'-nucleotidase: BBI15_07610.
  2',3'-Cyclic UMP <=> 3'-UMP. 2',3'-Cyclic UMP + H2O <=> 3'-UMP (R03538, EC 3.1.4.16). Catalysed by 2',3'-cyclic-nucleotide 2'-phosphodiesterase / 3'-nucleotidase: BBI15_07610; 2',3'-cyclic-nucleotide 2'-phosphodiesterase: BBI15_05060.
  3'-UMP <=> Uridine. 3'-UMP + H2O <=> Uridine + Orthophosphate (R01877, EC 3.1.3.6). Catalysed by 2',3'-cyclic-nucleotide 2'-phosphodiesterase / 3'-nucleotidase: BBI15_07610.
  Carbamate <=> Carbamoyl phosphate. ATP + Carbamate <=> ADP + Carbamoyl phosphate (R01395, EC 6.3.5.5). Catalysed by carbamoyl-phosphate synthase large subunit: BBI15_05535, BBI15_11960; carbamoyl-phosphate synthase small subunit: BBI15_05540, BBI15_11965.
  D-Allose 6-phosphate <=> D-Allulose 6-phosphate (R09030, EC 5.3.1.6). Catalysed by ribose 5-phosphate isomerase B: BBI15_08240.
  L-Selenocysteine <=> L-Alanine + Hydrogen selenide. L-Selenocysteine + Reduced acceptor <=> Hydrogen selenide + L-Alanine + Acceptor (R03599, EC 4.4.1.16). Catalysed by cysteine desulfurase / selenocysteine lyase: BBI15_01490.
  Phylloquinone <=> Phylloquinol. Phylloquinone + NADH + H+ <=> Phylloquinol + NAD+ (R03816, EC 1.6.5.2). Catalysed by NAD(P)H dehydrogenase (quinone): BBI15_14025; NAD(P)H dehydrogenase (quinone): BBI15_10380.
  Glutaminyl-tRNA <=> L-Glutamyl-tRNA(Gln). Glutaminyl-tRNA + L-Glutamate + Orthophosphate + ADP <=> L-Glutamyl-tRNA(Gln) + L-Glutamine + ATP + H2O (R03905, EC 6.3.5.7). Catalysed by aspartyl-tRNA(Asn)/glutamyl-tRNA(Gln) amidotransferase subunit A: gatA (BBI15_00390), BBI15_07130; aspartyl-tRNA(Asn)/glutamyl-tRNA(Gln) amidotransferase subunit B: BBI15_00395; aspartyl-tRNA(Asn)/glutamyl-tRNA(Gln) amidotransferase subunit C: BBI15_00385.
  L-Glutamyl-tRNA(Gln) <=> L-Glutamate. ATP + L-Glutamate + tRNA(Gln) <=> AMP + Diphosphate + L-Glutamyl-tRNA(Gln) (R03651, EC 6.1.1.24). Catalysed by nondiscriminating glutamyl-tRNA synthetase: BBI15_12175.
  2',3'-Cyclic CMP <=> 3'-CMP. 2',3'-Cyclic CMP + H2O <=> 3'-CMP (R03929, EC 3.1.4.16). Catalysed by 2',3'-cyclic-nucleotide 2'-phosphodiesterase / 3'-nucleotidase: BBI15_07610; 2',3'-cyclic-nucleotide 2'-phosphodiesterase: BBI15_05060.
  3'-CMP <=> Cytidine. 3'-CMP + H2O <=> Cytidine + Orthophosphate (R02370, EC 3.1.3.6). Catalysed by 2',3'-cyclic-nucleotide 2'-phosphodiesterase / 3'-nucleotidase: BBI15_07610.
  2-Methylbut-2-enoyl-CoA <=> (S)-2-Methylbutanoyl-CoA. (S)-2-Methylbutanoyl-CoA + Acceptor <=> 2-Methylbut-2-enoyl-CoA + Reduced acceptor (R03172, EC 1.3.8.1, 1.3.8.7). Catalysed by butyryl-CoA dehydrogenase: BBI15_08330; acyl-CoA dehydrogenase: BBI15_09155, BBI15_14185.
  5-Hydroxyindoleacetaldehyde <=> 5-Hydroxyindoleacetate. 5-Hydroxyindoleacetaldehyde + NAD+ + H2O <=> 5-Hydroxyindoleacetate + H+ + NADH (R04903, EC 1.2.1.3). Catalysed by aldehyde dehydrogenase (NAD+): BBI15_00220.
  L-Selenocysteine <=> L-Selenocystathionine. O-Phosphorylhomoserine + L-Selenocysteine <=> L-Selenocystathionine + Orthophosphate (R04944, EC 2.5.1.48). Catalysed by cystathionine gamma-synthase: BBI15_00165, BBI15_06390, BBI15_06805.
  L-Selenocystathionine <=> Selenohomocysteine. L-Selenocystathionine + H2O <=> Selenohomocysteine + Ammonia + Pyruvate (R04941, EC 4.4.1.13). Catalysed by cysteine-S-conjugate beta-lyase: BBI15_06810; cysteine-S-conjugate beta-lyase: BBI15_01645, BBI15_07185.
  Selenohomocysteine <=> L-Selenomethionine. Selenohomocysteine + 5-Methyltetrahydropteroyltri-L-glutamate <=> L-Selenomethionine + Tetrahydropteroyltri-L-glutamate (R09365, EC 2.1.1.13). Catalysed by 5-methyltetrahydrofolate--homocysteine methyltransferase: BBI15_14780; methionine synthase / methylenetetrahydrofolate reductase (NADH): BBI15_14775.
  L-Selenomethionine <=> Selenomethionyl-tRNA(Met). ATP + L-Selenomethionine + tRNA(Met) <=> AMP + Diphosphate + Selenomethionyl-tRNA(Met) (R04773, EC 6.1.1.10). Catalysed by methionyl-tRNA synthetase: BBI15_11865.
  L-Selenocysteine <=> L-Selenocystathionine. O-Succinyl-L-homoserine + L-Selenocysteine <=> L-Selenocystathionine + Succinate (R04946, EC 2.5.1.48). Catalysed by cystathionine gamma-synthase: BBI15_00165, BBI15_06390, BBI15_06805.
  2',3'-Cyclic GMP <=> Guanosine 3'-phosphate. 2',3'-Cyclic GMP + H2O <=> Guanosine 3'-phosphate (R05135, EC 3.1.4.16). Catalysed by 2',3'-cyclic-nucleotide 2'-phosphodiesterase / 3'-nucleotidase: BBI15_07610; 2',3'-cyclic-nucleotide 2'-phosphodiesterase: BBI15_05060.
  Guanosine 3'-phosphate <=> Guanosine. Guanosine 3'-phosphate + H2O <=> Guanosine + Orthophosphate (R02148, EC 3.1.3.6). Catalysed by 2',3'-cyclic-nucleotide 2'-phosphodiesterase / 3'-nucleotidase: BBI15_07610.
  trans-3-Chloroacrylic acid <=> trans-3-Chloroallyl aldehyde. trans-3-Chloroallyl aldehyde + H2O <=> trans-3-Chloroacrylic acid + 2 H+ (R05237, EC 1.2.1.3). Catalysed by aldehyde dehydrogenase (NAD+): BBI15_00220.
  trans-3-Chloroallyl aldehyde <=> trans-3-Chloro-2-propene-1-ol. trans-3-Chloro-2-propene-1-ol + NAD+ <=> trans-3-Chloroallyl aldehyde + NADH + H+ (R05233, EC 1.1.1.1). Catalysed by S-(hydroxymethyl)glutathione dehydrogenase / alcohol dehydrogenase: BBI15_08720.
  cis-3-Chloroacrylic acid <=> cis-3-Chloroallyl aldehyde. cis-3-Chloroallyl aldehyde + H2O <=> cis-3-Chloroacrylic acid + 2 H+ (R05238, EC 1.2.1.3). Catalysed by aldehyde dehydrogenase (NAD+): BBI15_00220.
  cis-3-Chloroallyl aldehyde <=> cis-3-Chloro-2-propene-1-ol. cis-3-Chloro-2-propene-1-ol + NAD+ <=> cis-3-Chloroallyl aldehyde + NADH + H+ (R05234, EC 1.1.1.1). Catalysed by S-(hydroxymethyl)glutathione dehydrogenase / alcohol dehydrogenase: BBI15_08720.
  Chloroacetic acid <=> Chloroacetaldehyde. Chloroacetaldehyde + NAD+ + H2O <=> Chloroacetic acid + NADH + H+ (R05286, EC 1.2.1.3). Catalysed by aldehyde dehydrogenase (NAD+): BBI15_00220.
  Chloroacetic acid <=> Glycolate. Chloroacetic acid + H2O <=> Glycolate + Hydrochloric acid (R05287, EC 3.8.1.2). Catalysed by 2-haloacid dehalogenase: BBI15_07660.
  4-Chlorocatechol <=> 5-Chloro-2-hydroxymuconic semialdehyde. 4-Chlorocatechol + Oxygen <=> 5-Chloro-2-hydroxymuconic semialdehyde (R05406, EC 1.13.11.2). Catalysed by catechol 2,3-dioxygenase: BBI15_13785.
  (R,R)-Tartaric acid <=> 2-Hydroxy-3-oxosuccinate. (R,R)-Tartaric acid + NAD+ <=> 2-Hydroxy-3-oxosuccinate + NADH + H+ (R06180, EC 1.1.1.93). Catalysed by tartrate dehydrogenase/decarboxylase / D-malate dehydrogenase: BBI15_00210.
  (R)-Lipoate <=> Lipoyl-AMP. ATP + (R)-Lipoate <=> Diphosphate + Lipoyl-AMP (R07770, EC 6.3.1.20). Catalysed by lipoate---protein ligase: BBI15_01090.
  scyllo-Inositol <=> 2,4,6/3,5-Pentahydroxycyclohexanone. scyllo-Inositol + NADP+ <=> 2,4,6/3,5-Pentahydroxycyclohexanone + NADPH + H+ (R09954, EC 1.1.1.-). Catalysed by scyllo-inositol 2-dehydrogenase (NADP+): BBI15_15385.
  Maltose 6'-phosphate <=> Maltose. Maltose 6'-phosphate + H2O <=> Maltose + Orthophosphate (R10486, EC 3.1.3.90). Catalysed by maltose 6'-phosphate phosphatase: BBI15_15390.
  (S)-2-Aminobutanoate <=> 2-Oxobutanoate. (S)-2-Aminobutanoate + 2-Oxoglutarate <=> 2-Oxobutanoate + L-Glutamate (R10991, EC 2.6.1.42). Catalysed by branched-chain amino acid aminotransferase: BBI15_11230, BBI15_12275.
  (R)-Lipoate <=> Enzyme N6-(lipoyl)lysine. ATP + (R)-Lipoate + [Lipoyl-carrier protein]-L-lysine <=> Protein N6-(lipoyl)lysine + AMP + Diphosphate (R11143, EC 6.3.1.20). Catalysed by lipoate---protein ligase: BBI15_01090.
  Isomaltose <=> D-Glucose. Isomaltose + H2O <=> alpha-D-Glucose + D-Glucose (R01718, EC 3.2.1.10). Catalysed by oligo-1,6-glucosidase: BBI15_00090.
  Acyl-[acyl-carrier protein] <=> Acyl phosphate. Acyl-[acyl-carrier protein] + Orthophosphate <=> Acyl phosphate + Acyl-carrier protein (R12240, EC 2.3.1.274). Catalysed by phosphate acyltransferase: BBI15_05390.
  (R)-Lipoate <=> Lipoylprotein. ATP + (R)-Lipoate + Glycine cleavage system H <=> Lipoylprotein + AMP + Diphosphate (R12433, EC 6.3.1.20). Catalysed by lipoate---protein ligase: BBI15_01090.
  Dihydrolipoate <=> Dihydrolipoyl-AMP. ATP + Dihydrolipoate <=> Dihydrolipoyl-AMP + Diphosphate (R12434). Catalysed by lipoate---protein ligase: BBI15_01090.
  Acyl-[acyl-carrier protein] + Malonyl-[acyl-carrier protein] <=> 3-Oxoacyl-[acyl-carrier protein] + CO2 + Acyl-carrier protein (R02768, EC 2.3.1.179). Catalysed by 3-oxoacyl-[acyl-carrier-protein] synthase II: BBI15_06290.

[Other genes on the map]
  BBI15_08195: F0F1 ATP synthase subunit A [K02108]
  BBI15_08185: ATP synthase F0 subunit B [K02109]
  BBI15_08190: F0F1 ATP synthase subunit C [K02110]
  BBI15_08175: F0F1 ATP synthase subunit alpha [K02111; EC 7.1.2.2, 7.2.2.1]
  BBI15_08165: F0F1 ATP synthase subunit beta [K02112; EC 7.1.2.2, 7.2.2.1]
  BBI15_08180: F0F1 ATP synthase subunit delta [K02113]
  BBI15_08160: F0F1 ATP synthase subunit epsilon [K02114]
  BBI15_08170: F0F1 ATP synthase subunit gamma [K02115]
  BBI15_05780: cytochrome ubiquinol oxidase subunit I [K02274; EC 7.1.1.9]
  BBI15_11050: cytochrome C [K02274; EC 7.1.1.9]
  BBI15_05785: cytochrome c oxidase subunit II [K02275; EC 7.1.1.9]
  BBI15_11055: cytochrome B5 [K02275; EC 7.1.1.9]
  BBI15_05775: cytochrome (ubi)quinol oxidase subunit III [K02276; EC 7.1.1.9]
  BBI15_05770: cytochrome c oxidase subunit IVB [K02277; EC 7.1.1.9]
  BBI15_07275: glucosamine-6-phosphate deaminase [K02564; EC 3.5.99.6]
  BBI15_02090: peptidoglycan glycosyltransferase [K03693]
  BBI15_01555: FAD-dependent oxidoreductase [K03885; EC 1.6.5.9]
  BBI15_01575: FAD-dependent oxidoreductase [K03885; EC 1.6.5.9]
  BBI15_04670: menaquinol-cytochrome C reductase [K03886; EC 7.1.1.8]
  BBI15_04665: cytochrome b6 [K03887; EC 7.1.1.8]
  BBI15_04660: cytochrome C oxidase Cbb3 [K03888; EC 7.1.1.8]
  BBI15_04560: penicillin-binding protein [K05366; EC 2.4.99.28, 3.4.16.4]
  BBI15_10685: hypothetical protein [K07258; EC 3.4.16.4]
  BBI15_11720: D-alanyl-D-alanine carboxypeptidase [K07258; EC 3.4.16.4]
  BBI15_09020: D-alanyl-D-alanine carboxypeptidase/D-alanyl-D-alanine-endopeptidase [K07259; EC 3.4.16.4, 3.4.21.-]
  BBI15_14395: D-alanyl-D-alanine carboxypeptidase [K07260; EC 3.4.17.14]
  BBI15_05645: penicillin-binding protein [K08724]
  BBI15_09585: phytoene desaturase [K10210; EC 1.14.99.44]
  BBI15_15430: diapolycopene oxygenase [K10210; EC 1.14.99.44]
  BBI15_03250: penicillin-binding protein [K21465]
  BBI15_06345: hypothetical protein [K29029; EC 5.3.2.2]

[Modules complete in this genome]
  Valine/isoleucine biosynthesis, pyruvate => valine / 2-oxobutanoate => isoleucine (M00019)
  Cysteine biosynthesis, serine => cysteine (M00021)
  Shikimate pathway, phosphoenolpyruvate + erythrose-4P => chorismate (M00022)
  Riboflavin biosynthesis, plants and bacteria, GTP => riboflavin/FMN/FAD (M00125)
  Tetrahydrofolate biosynthesis, GTP => THF (M00126)
  C10-C20 isoprenoid biosynthesis, bacteria (M00364)
  Histidine biosynthesis, PRPP => histidine (M00026)
  De novo purine biosynthesis, PRPP + glutamine => IMP (M00048)
  Adenine ribonucleotide biosynthesis, IMP => ADP,ATP (M00049)
  Guanine ribonucleotide biosynthesis, IMP => GDP,GTP (M00050)
  Pyrimidine ribonucleotide biosynthesis, UMP => UDP/UTP,CDP/CTP (M00052)
  Deoxyribonucleotide biosynthesis, ADP/GDP/CDP/UDP => dATP/dGTP/dCTP/dUTP (M00053)
  Methionine salvage pathway (M00034)
  beta-Oxidation, acyl-CoA synthesis (M00086)
  Polyamine biosynthesis, arginine => agmatine => putrescine => spermidine (M00133)
  C1-unit interconversion, prokaryotes (M00140)
  Citrate cycle, first carbon oxidation, oxaloacetate => 2-oxoglutarate (M00010)
  Citrate cycle, second carbon oxidation, 2-oxoglutarate => oxaloacetate (M00011)
  Glyoxylate cycle (M00012)
  Glycolysis, core module involving three-carbon compounds (M00002)
  Gluconeogenesis, oxaloacetate => fructose-6P (M00003)
  PRPP biosynthesis, ribose-5P => PRPP (M00005)
  Glycolysis (Embden-Meyerhof pathway), glucose => pyruvate (M00001)
  NAD biosynthesis, aspartate => quinolinate => NAD (M00115)
  Menaquinone biosynthesis, chorismate (+ polyprenyl-PP) => menaquinol (M00116)
  Pantothenate biosynthesis, valine/L-aspartate => pantothenate (M00119)
  Lysine biosynthesis, acetyl-DAP pathway, aspartate => lysine (M00525)
  Pentose phosphate pathway, non-oxidative phase, fructose-6P => ribose-5P (M00007)
  Citrate cycle (TCA cycle, Krebs cycle) (M00009)
  Proline biosynthesis, glutamate => proline (M00015)
  Methionine biosynthesis, aspartate => homoserine => methionine (M00017)
  Threonine biosynthesis, aspartate => homoserine => threonine (M00018)
  Coenzyme A biosynthesis, pantothenate => CoA (M00120)
  C5 isoprenoid biosynthesis, non-mevalonate pathway (M00096)
  Cytochrome bc1 complex respiratory unit (M00151)
  Cytochrome c oxidase, prokaryotes (M00155)
  UDP-Glc biosynthesis, Glc => UDP-Glc (M00549)
  Glycine cleavage system (M00621)
  Isoleucine biosynthesis, threonine => 2-oxobutanoate => isoleucine (M00570)
  F-type ATPase, prokaryotes and chloroplasts (M00157)
  Leucine biosynthesis, 2-oxoisovalerate => 2-oxoisocaproate (M00432)
  Fatty acid biosynthesis, initiation (M00082)
  Fatty acid biosynthesis, elongation (M00083)
  Pyruvate oxidation, pyruvate => acetyl-CoA (M00307)
  Cysteine biosynthesis, methionine => cysteine (M00609)
  beta-Oxidation (M00087)
  Phosphatidylcholine (PC) biosynthesis, PE => PC (M00091)
  Phosphatidylethanolamine (PE) biosynthesis, PA => PS => PE (M00093)
  Arginine biosynthesis, ornithine => arginine (M00844)
  Glycogen biosynthesis, glucose-1P => glycogen/starch (M00854)
  Proline degradation, proline => glutamate (M00970)
  Proline metabolism (M00972)
  Heme biosynthesis, bacteria, glutamyl-tRNA => coproporphyrin III => heme (M00926)
  UDP-GlcNAc biosynthesis, prokaryotes, Fru-6P => UDP-GlcNAc (M00909)
  Pyridoxal phosphate biosynthesis, R5P + glyceraldehyde-3P + glutamine => pyridoxal-P (M00916)
  Thiamine salvage pathway, HMP/HET => TMP (M00899)
  UDP-MurNAc biosynthesis, Fru-6P => UDP-MurNAc (M00995)
  PreQ1 biosynthesis, GTP => 7-Aminomethyl-7-deazaguanine (M00988)
  UDP-ManNAcA biosynthesis, UDP-GlcNAc => UDP-ManNAcA (M01014)

[Related pathways]
  Glycolysis / Gluconeogenesis; Citrate cycle (TCA cycle); Pentose phosphate pathway; Pentose and glucuronate interconversions; Fructose and mannose metabolism; Galactose metabolism; Ascorbate and aldarate metabolism; Fatty acid biosynthesis; Fatty acid degradation; Steroid biosynthesis; Ubiquinone and other terpenoid-quinone biosynthesis; Oxidative phosphorylation; Arginine biosynthesis; Purine metabolism; Pyrimidine metabolism; Alanine, aspartate and glutamate metabolism; Glycine, serine and threonine metabolism; Monobactam biosynthesis; Cysteine and methionine metabolism; Valine, leucine and isoleucine degradation; Valine, leucine and isoleucine biosynthesis; Lysine biosynthesis; Lysine degradation; Penicillin and cephalosporin biosynthesis; Arginine and proline metabolism; Carbapenem biosynthesis; Histidine metabolism; Tyrosine metabolism; Phenylalanine metabolism; Chlorocyclohexane and chlorobenzene degradation; Benzoate degradation; Tryptophan metabolism; Phenylalanine, tyrosine and tryptophan biosynthesis; Novobiocin biosynthesis; beta-Alanine metabolism; Taurine and hypotaurine metabolism; Selenocompound metabolism; Cyanoamino acid metabolism; D-Amino acid metabolism; Glutathione metabolism; Starch and sucrose metabolism; Amino sugar and nucleotide sugar metabolism; Streptomycin biosynthesis; O-Antigen nucleotide sugar biosynthesis; O-Antigen repeat unit biosynthesis; Exopolysaccharide biosynthesis; Peptidoglycan biosynthesis; Teichoic acid biosynthesis; Glycerolipid metabolism; Inositol phosphate metabolism; Glycerophospholipid metabolism; alpha-Linolenic acid metabolism; Pyruvate metabolism; Dioxin degradation; Xylene degradation; Chloroalkane and chloroalkene degradation; Naphthalene degradation; Aminobenzoate degradation; Glyoxylate and dicarboxylate metabolism; Propanoate metabolism; Styrene degradation; Butanoate metabolism; C5-Branched dibasic acid metabolism; One carbon pool by folate; Methane metabolism; Carbon fixation by Calvin cycle; Other carbon fixation pathways; Thiamine metabolism; Riboflavin metabolism; Vitamin B6 metabolism; Nicotinate and nicotinamide metabolism; Pantothenate and CoA biosynthesis; Biotin metabolism; Lipoic acid metabolism; Folate biosynthesis; Porphyrin metabolism; Terpenoid backbone biosynthesis; Carotenoid biosynthesis; Pinene, camphor and geraniol degradation; Sesquiterpenoid and triterpenoid biosynthesis; Nitrogen metabolism; Sulfur metabolism; Biosynthesis of various plant secondary metabolites
